Nitrogen metabolism in Escherichia coli O104 H4 str Ec12 0465
Subsystem of AGORA2 Escherichia coli O104 H4 str Ec12 0465, a genome-scale metabolic model of Escherichia coli O104 H4 str Ec12 0465, version 2.01. It holds 7 reactions and 6 genes.

1. carbamate hydro-lyase (CBMTHL), EC 4.2.1.104
   Cyanate + H2O → Carbamate  (cytosol)
   Genes: AK820_RS03455 or WP_000616241.1

2. carbamate hydro-lyase (CBMTHL2), EC 4.2.1.104
   Carbamate + 2 H+ ⇌ CO2 + Ammonium  (cytosol)
   Genes: WP_000616241.1 or AK820_RS03455

3. Cyanate C-N-lyase (CYNTCNL)
   Cyanate + H+ + Bicarbonate ⇌ Carbamate + CO2  (cytosol)
   Genes: WP_000616241.1 or AK820_RS03455

4. NADH:hydroxylamine oxidoreductase (HAMNOR)
   H2O + NAD+ + Ammonium ⇌ 2 H+ + Hydroxylamine + NADH  (cytosol)
   Genes: AK820_RS06380 or WP_000458817.1

5. nitric oxide dioxygenase (NODOx), EC 1.14.12.17
   NADH + 2 Nitric oxide + 2 O2 → H+ + NAD+ + 2 Nitrate  (cytosol)
   Genes: 1240778.3.3352_88.peg

6. nitric oxide dioxygenase (NODOy), EC 1.14.12.17
   NADPH + 2 Nitric oxide + 2 O2 → H+ + NADP+ + 2 Nitrate  (cytosol)
   Genes: 1240778.3.3352_88.peg

7. Ureidoglycolate hydrolase (UGLYCH), EC 3.5.3.19
   H2O + 2 H+ + (-)-Ureidoglycolate → CO2 + glyoxylate + 2 Ammonium  (cytosol)
   Genes: AK820_RS04275

Genes: AK820_RS03455, WP_000616241.1, AK820_RS06380, WP_000458817.1, 1240778.3.3352_88.peg, AK820_RS04275